KBase model GCF_001709315.1: Cysteine and methionine metabolism
Organism: Pantoea agglomerans
22 reactions and 23 genes.
The model file names no subsystems; reactions are grouped by the subsystem or pathway that their identifiers have in BiGG, VMH, KEGG or MetaCyc, so a group may be only a fragment of its pathway.

1. acetyl-CoA:L-serine O-acetyltransferase (rxn00423_c0), EC 2.3.1.30
   Acetyl-CoA + L-Serine → CoA + O-Acetyl-L-serine  (cytosol)
   Genes: BEE12_RS06310

2. O3-acetyl-L-serine:hydrogen-sulfide 2-amino-2-carboxyethyltransferase (rxn00649_c0), EC 2.5.1.47, 2.5.1.65
   H2S + O-Acetyl-L-serine → Acetate + L-Cysteine  (cytosol)
   Genes: (BEE12_RS01650 and BEE12_RS01685) or BEE12_RS11625

3. O-Acetyl-L-homoserine succinate-lyase (adding cysteine) (rxn02302_c0), EC 2.5.1.48
   L-Cysteine + O-Acetyl-L-homoserine ⇌ Acetate + H+ + Cystathionine  (cytosol)
   Genes: BEE12_RS10525 and BEE12_RS06165

4. L-Cysteine hydrogen-sulfide-lyase (deaminating; pyruvate-forming) (rxn00566_c0), EC 4.1.99.1, 4.4.1.1, 4.4.1.28
   H2O + L-Cysteine → NH3 + Pyruvate + H+ + H2S  (cytosol)
   Genes: BEE12_RS03775

5. 5-Methyltetrahydropteroyltri-L-glutamate:L-homocysteine S-methyltransferase (rxn03052_c0), EC 2.1.1.14
   Homocysteine + 5-Methyltetrahydropteroyltri-L-glutamate ⇌ L-Methionine + Tetrahydropteroyltri-L-glutamate  (cytosol)
   Genes: BEE12_RS07640 and BEE12_RS19540

6. S-Adenosyl-L-methionine:L-homocysteine S-methyltransferase (rxn00452_c0), EC 2.1.1.10
   S-Adenosyl-L-methionine + Homocysteine ⇌ S-Adenosyl-homocysteine + L-Methionine + H+  (cytosol)
   Genes: BEE12_RS02425

7. S-Adenosyl-L-homocysteine homocysteinylribohydrolase (rxn00143_c0), EC 3.2.2.9
   H2O + S-Adenosyl-homocysteine ⇌ Adenine + S-Ribosylhomocysteine  (cytosol)
   Genes: BEE12_RS10655

8. Methylthioadenosine methylthioribohydrolase (rxn01021_c0), EC 3.2.2.16, 3.2.2.9
   H2O + 5-Methylthioadenosine ⇌ Adenine + 5-Methylthio-D-ribose  (cytosol)
   Genes: BEE12_RS10655

9. ATP:S5-methyl-5-thio-D-ribose 1-phosphotransferase (rxn02894_c0), EC 2.7.1.100
   ATP + 5-Methylthio-D-ribose ⇌ ADP + H+ + methylthioribose-1-phosphate  (cytosol)
   Genes: BEE12_RS11035

10. 5-Methylthio-5-deoxy-D-ribose-1-phosphate ketol-isomerase (rxn03057_c0), EC 5.3.1.23
   methylthioribose-1-phosphate ⇌ methylthioribulose-1-phosphate  (cytosol)
   Genes: BEE12_RS11030

11. S-Methyl-5-thio-D-ribulose-1-phosphate hydro-lyase (rxn05104_c0), EC 4.2.1.109
   methylthioribulose-1-phosphate → H2O + 2,3-diketo5-methylthio-1-phosphopentane  (cytosol)
   Genes: BEE12_RS11015

12. 2,3-diketo-5-methylthiopentyl-1-phosphate keto---enol-isomerase (rxn05105_c0), EC 3.1.3.77, 5.3.2.5
   2,3-diketo5-methylthio-1-phosphopentane ⇌ 2-Hydroxy-3-keto-5-methylthiopentenyl-1-phosphate  (cytosol)
   Genes: BEE12_RS11020

13. 2-hydroxy-5-(methylthio)-3-oxopent-1-enyl phosphate phosphohydrolase (rxn05106_c0), EC 3.1.3.77, 3.1.3.87
   H2O + 2-Hydroxy-3-keto-5-methylthiopentenyl-1-phosphate → Phosphate + 1,2-dihydroxy-3-keto-5-methylthiopentene  (cytosol)
   Genes: BEE12_RS11020

14. 1,2-dihydroxy-5-(methylthio)pent-1-en-3-one:oxygen oxidoreductase (formate-forming) (rxn05092_c0), EC 1.13.11.54
   O2 + 1,2-dihydroxy-3-keto-5-methylthiopentene → Formate + 2 H+ + 4-methylthio 2-oxobutyrate  (cytosol)
   Genes: BEE12_RS11025

15. 2-keto-4-methylthiobutyrate transamination (rxn05108_c0), EC 2.6.1.5, 2.6.1.57
   L-Glutamate + 4-methylthio 2-oxobutyrate ⇌ 2-Oxoglutarate + L-Methionine  (cytosol)
   Genes: BEE12_RS11010

16. ATP:L-methionine S-adenosyltransferase (rxn00126_c0), EC 2.5.1.6
   H2O + ATP + L-Methionine → Phosphate + PPi + S-Adenosyl-L-methionine + H+  (cytosol)
   Genes: BEE12_RS03335

17. S-adenosyl-L-methionine carboxy-lyase [(5-deoxy-5-adenosyl)(3-aminopropyl)methylsulfonium-forming] (rxn00127_c0), EC 4.1.1.50
   S-Adenosyl-L-methionine + H+ → CO2 + S-Adenosylmethioninamine  (cytosol)
   Genes: BEE12_RS10505

18. S-Adenosylmethioninamine:putrescine 3-aminopropyltransferase (rxn01406_c0), EC 2.5.1.16
   Putrescine + S-Adenosylmethioninamine → H+ + 5-Methylthioadenosine + Spermidine  (cytosol)
   Genes: BEE12_RS10510

19. L-methionine:oxidized-thioredoxin S-oxidoreductase (rxn06077_c0), EC 1.8.4.13, 1.8.4.14
   H2O + L-Methionine + trdox ⇌ L-Methionine S-oxide + trdrd  (cytosol)
   Genes: BEE12_RS18590

20. 5-Methyltetrahydrofolate:L-homocysteine S-methyltransferase (rxn00693_c0), EC 2.1.1.13
   Homocysteine + 5-Methyltetrahydrofolate ⇌ L-Methionine + Tetrahydrofolate  (cytosol)
   Genes: BEE12_RS07975

21. Succinyl-CoA:L-homoserine O-succinyltransferase (rxn01304_c0), EC 2.3.1.46
   Succinyl-CoA + L-Homoserine → CoA + O-Succinyl-L-homoserine  (cytosol)
   Genes: BEE12_RS07950

22. O-Succinyl-L-homoserine succinate-lyase (deaminating; 2-oxobutanoate-forming) (rxn00740_c0), EC 2.5.1.48, 4.3.1.-
   H2O + O-Succinyl-L-homoserine → NH3 + Succinate + H+ + 2-Oxobutyrate  (cytosol)
   Genes: BEE12_RS10525 and BEE12_RS06165

Genes: BEE12_RS06310, BEE12_RS10655, BEE12_RS02425, BEE12_RS01650, BEE12_RS01685, BEE12_RS11625, BEE12_RS11015, BEE12_RS11030, BEE12_RS07640, BEE12_RS19540, BEE12_RS03775, BEE12_RS03335, BEE12_RS10525, BEE12_RS06165, BEE12_RS11035, BEE12_RS18590, BEE12_RS11010, BEE12_RS11025, BEE12_RS07975, BEE12_RS10510, BEE12_RS11020, BEE12_RS07950, BEE12_RS10505